Cardiolipin Biosynthesis CL(18:0/18:2(9Z,12Z)/20:5(5Z,8Z,11Z,14Z,17Z)/20:3(11Z,14Z,17Z)) (SMP0212756)

Organism: Homo sapiens
Category: Metabolite Pathway / Metabolic

Description
Cardiolipin (CL) is an important component of the inner mitochondrial membrane where it constitutes about 20% of the total lipid composition. It is essential for the optimal function of numerous enzymes that are involved in mitochondrial energy metabolism (Wikipedia). Cardiolipin biosynthesis occurs mainly in the mitochondria, but there also exists an alternative synthesis route for CDP-diacylglycerol that takes place in the endoplasmic reticulum. This second route may supplement this pathway. All membrane-localized enzymes are coloured dark green in the image. First, dihydroxyacetone phosphate (or glycerone phosphate) from glycolysis is used by the cytosolic enzyme glycerol-3-phosphate dehydrogenase [NAD(+)] to synthesize sn-glycerol 3-phosphate. Second, the mitochondrial outer membrane enzyme glycerol-3-phosphate acyltransferase esterifies an acyl-group to the sn-1 position of sn-glycerol 3-phosphate to form 1-acyl-sn-glycerol 3-phosphate (lysophosphatidic acid or LPA). Third, the enzyme 1-acyl-sn-glycerol-3-phosphate acyltransferase converts LPA into phosphatidic acid (PA or 1,2-diacyl-sn-glycerol 3-phosphate) by esterifying an acyl-group to the sn-2 position of the glycerol backbone. PA is then transferred to the inner mitochondrial membrane to continue cardiolipin synthesis. Fourth, magnesium-dependent phosphatidate cytidylyltransferase catalyzes the conversion of PA into CDP-diacylglycerol. Fifth, CDP-diacylglycerol--glycerol-3-phosphate 3-phosphatidyltransferase synthesizes phosphatidylglycerophosphate (PGP). Sixth, phosphatidylglycerophosphatase and protein-tyrosine phosphatase dephosphorylates PGP to form phosphatidylglycerol (PG). Last, cardiolipin synthase catalyzes the synthesis of cardiolipin by transferring a phosphatidyl group from a second CDP-diacylglycerol to PG. It requires a divalent metal cation cofactor.

Reactions among these elements
1. Dihydroxyacetone phosphate + NADH => Glycerol 3-phosphate + NAD; catalyst: Glycerol-3-phosphate dehydrogenase [NAD(+)], cytoplasmic (GPD1)
2. LysoPA(18:0/0:0) + Linoleoyl-CoA => PA(18:0/18:2(9Z,12Z)) + Coenzyme A; catalyst: 1-Acyl-sn-glycerol-3-phosphate acyltransferase epsilon (AGPAT5)
3. Cytidine triphosphate + PA(18:0/18:2(9Z,12Z)) => Pyrophosphate + CDP-DG(18:0/18:2(9Z,12Z)); catalyst: Phosphatidate cytidylyltransferase 2 (CDS2)
4. CDP-DG(18:0/18:2(9Z,12Z)) + Glycerol 3-phosphate => PGP(18:0/18:2(9Z,12Z)) + Cytidine monophosphate; catalyst: CDP-diacylglycerol--glycerol-3-phosphate 3-phosphatidyltransferase, mitochondrial (PGS1)

Proteins
Glycerol-3-phosphate dehydrogenase [NAD(+)], cytoplasmic (GPD1, P21695); 1-Acyl-sn-glycerol-3-phosphate acyltransferase epsilon (AGPAT5, Q9NUQ2); Phosphatidate cytidylyltransferase 2 (CDS2, O95674); CDP-diacylglycerol--glycerol-3-phosphate 3-phosphatidyltransferase, mitochondrial (PGS1, Q32NB8); Phosphatidylglycerophosphatase and protein-tyrosine phosphatase 1 (PTPMT1, Q8WUK0); Cardiolipin synthase (CRLS1, Q9UJA2); Glycerol-3-phosphate acyltransferase

Genes in the diagram
GPAM

Metabolites
CDP-DG(18:0/18:2(9Z,12Z)); Coenzyme A; Cytidine monophosphate; Cytidine triphosphate; Dihydroxyacetone phosphate; Glycerol 3-phosphate; Heptadecanoyl-CoA; Hydrogen Ion; Linoleoyl-CoA; LysoPA(18:0/0:0); NAD; NADH; PA(18:0/18:2(9Z,12Z)); PG(16:0/16:0); PGP(18:0/18:2(9Z,12Z)); Phosphate; Pyrophosphate; Water

References
PMID 16678169, PMID 21173190, PMID 22409430, PMID 18238778, PMID 24549054, PMID 7772607, PMID 14702039, PMID 17974005